L_lactis_3A (DriesClose/Validation-PaRMMoSaHN): inulin degradation
Organism: an organism or community that the file does not name
5 reactions and 1 gene.

1. Raffinose fructohydrolase, EC 3.2.1.26
   H2O + Melitose => D-Fructose + Melibiose  (cytosol)
   Genes: EABAIN_03515
   KEGG R02410, R06100; MetaNetX MNXR103420

2. Stachyose fructohydrolase, EC 3.2.1.26
   H2O + Stachyose => D-Fructose + Manninotriose  (cytosol)
   Genes: EABAIN_03515
   KEGG R03635, R06101; MetaNetX MNXR108314

3. Sucrose 6-phosphate fructohydrolase, EC 3.2.1.26
   H2O + 6-Phosphosucrose => D-glucose-6-phosphate + D-Fructose  (cytosol)
   Genes: EABAIN_03515
   KEGG R03921; MetaNetX MNXR99590

4. sucrose alpha-glucohydrolase, EC 3.2.1.26, 3.2.1.48
   H2O + Sucrose => ALPHA-D-GLUCOSE + FRUCTOSE  (cytosol)
   Genes: EABAIN_03515

5. R06102, EC 3.2.1.26
   H2O + 6-Phosphosucrose => FRUCTOSE + 6-O-phosphonato-alpha-D-glucopyranose  (cytosol)
   Genes: EABAIN_03515